Transport in an organism or community that the file does not name
Subsystem of SRR9222373.asm1 (Gibbons-Lab/2021_microbiome_course_data), a genome-scale metabolic model of an organism or community that the file does not name. It holds 161 reactions and 125 genes.
The model file names no subsystems; reactions are grouped by the subsystem or pathway that their identifiers have in BiGG, VMH, KEGG or MetaCyc, so a group may be only a fragment of its pathway.

reaction | equation | compartment | EC | gene rule | PMID
2 Phosphoglycolate transport inout via proton symport | 2-Phosphoglycolate [extracellular space] + H+ [extracellular space] ⇌ 2-Phosphoglycolate [cytosol] + H+ [cytosol] | several | - | - | -
MNXR68734 | 4-Hydroxy-benzyl alcohol [extracellular space] ⇌ 4-Hydroxy-benzyl alcohol [cytosol] | several | - | - | -
Trans-4-Hydroxy-L-proline transport (transport mechanism unknown - evidence from biolog data) | Trans 4 Hydroxy L proline [extracellular space] ⇌ Trans 4 Hydroxy L proline [cytosol] | several | - | - | -
N-Acetyl-D-glucosamine transport via PEP:Pyr PTS | N-Acetyl-D-glucosamine [extracellular space] + Phosphoenolpyruvate [cytosol] → N-Acetyl-D-glucosamine 6-phosphate [cytosol] + Pyruvate [cytosol] | several | - | k141_15_54 | -
Dipeptide transport via ABC system ala-gln | Ala-Gln [extracellular space] + ATP [cytosol] + H2O [cytosol] → ADP [cytosol] + Ala-Gln [cytosol] + H+ [cytosol] + Phosphate [cytosol] | several | - | - | -
Dipeptide transport via ABC system ala-gly | L-alanylglycine [extracellular space] + ATP [cytosol] + H2O [cytosol] → ADP [cytosol] + L-alanylglycine [cytosol] + H+ [cytosol] + Phosphate [cytosol] | several | - | - | -
Dipeptide transport via ABC system ala-his | Ala-His [extracellular space] + ATP [cytosol] + H2O [cytosol] → ADP [cytosol] + Ala-His [cytosol] + H+ [cytosol] + Phosphate [cytosol] | several | - | - | -
Dipeptide transport via ABC system ala-leu | Ala-Leu [extracellular space] + ATP [cytosol] + H2O [cytosol] → ADP [cytosol] + Ala-Leu [cytosol] + H+ [cytosol] + Phosphate [cytosol] | several | - | - | -
Dipeptide transport via ABC system ala-thr | Ala-L-Thr-L [extracellular space] + ATP [cytosol] + H2O [cytosol] → ADP [cytosol] + Ala-L-Thr-L [cytosol] + H+ [cytosol] + Phosphate [cytosol] | several | - | - | -
L-alanine transport via ABC system | L-Alanine [extracellular space] + ATP [cytosol] + H2O [cytosol] → ADP [cytosol] + L-Alanine [cytosol] + H+ [cytosol] + Phosphate [cytosol] | several | - | k141_17_26 or k141_17_27 or k141_27_209 or k141_27_27 or (k141_42_10 and k141_42_11 and k141_42_7 and k141_42_9 and k141_52_139) | -
D-Allose transport (transport mechanism unknown - evidence from biolog data) | D-Allose [extracellular space] ⇌ D-Allose [cytosol] | several | - | - | -
ARBT6Pt | Arbutin 6-phosphate [extracellular space] ⇌ Arbutin 6-phosphate [cytosol] | several | - | - | -
Arbutin transport via PEPPyr PTS | Arbutin [extracellular space] + Phosphoenolpyruvate [cytosol] → Arbutin 6-phosphate [cytosol] + Pyruvate [cytosol] | several | - | k141_15_54 | -
L-arabinose transport via proton symport | L-Arabinose [extracellular space] + H+ [extracellular space] → L-Arabinose [cytosol] + H+ [cytosol] | several | - | k141_50_55 | -
Arginineornithine antiporter | L-Arginine [extracellular space] + L Ornithine [cytosol] ⇌ L-Arginine [cytosol] + L Ornithine [extracellular space] | several | - | k141_27_307 | -
L-aspartate transport via ABC system | L-Aspartate [extracellular space] + ATP [cytosol] + H2O [cytosol] → ADP [cytosol] + L-Aspartate [cytosol] + H+ [cytosol] + Phosphate [cytosol] | several | 3.6.3.21 | k141_17_26 or k141_17_27 or k141_27_209 or k141_27_27 or (k141_17_26 and k141_17_27) | -
L aspartate reversible transport via proton symport | L-Aspartate [extracellular space] + H+ [extracellular space] → L-Aspartate [cytosol] + H+ [cytosol] | several | - | k141_27_173 or k141_27_264 | -
Biotin ABC transporter | ATP [cytosol] + Biotin [extracellular space] + H2O [cytosol] → ADP [cytosol] + Biotin [cytosol] + H+ [cytosol] + Phosphate [cytosol] | several | - | k141_47_33 and k141_47_34 and k141_47_35 | -
Calcium efflux  via ABC system | ATP [cytosol] + Calcium [cytosol] + H2O [cytosol] → ADP [cytosol] + Calcium [extracellular space] + H+ [cytosol] + Phosphate [cytosol] | several | 3.6.3.8 | k141_20_7 | -
Cadmium transport out via ABC system | ATP [cytosol] + Cadmium [cytosol] + H2O [cytosol] → ADP [cytosol] + Cadmium [extracellular space] + H+ [cytosol] + Phosphate [cytosol] | several | 3.6.3.3, 3.6.3.46 | k141_12_98 or k141_47_43 | -
Cellobiose transport (transport mechanism unknown - evidence from biolog data) | Cellobiose [extracellular space] ⇌ Cellobiose [cytosol] | several | - | - | -
Cellobiose transport via ATP transporter | ATP [cytosol] + Cellobiose [extracellular space] + H2O [cytosol] → ADP [cytosol] + Cellobiose [cytosol] + H+ [cytosol] + Phosphate [cytosol] | several | - | k141_27_122 or (k141_27_122 and k141_42_32) | -
Cresol transport via diffusion | 4-Cresol [cytosol] → 4-Cresol [extracellular space] | several | - | - | -
L-carnitine transport via ABC system | ATP [cytosol] + L-Carnitine [extracellular space] + H2O [cytosol] → ADP [cytosol] + L-Carnitine [cytosol] + H+ [cytosol] + Phosphate [cytosol] | several | - | k141_15_100 and k141_15_101 | -
Crotonobetaine transport in via ABC system | ATP [cytosol] + Crotonobetaine [extracellular space] + H2O [cytosol] → ADP [cytosol] + Crotonobetaine [cytosol] + H+ [cytosol] + Phosphate [cytosol] | several | - | k141_15_100 or (k141_15_100 and k141_15_101) | -
L-cysteine transport via ABC system | ATP [cytosol] + L-Cysteine [extracellular space] + H2O [cytosol] → ADP [cytosol] + L-Cysteine [cytosol] + H+ [cytosol] + Phosphate [cytosol] | several | 3.6.3.21 | k141_17_26 or k141_17_27 or k141_27_209 or k141_27_27 or (k141_17_24 and k141_17_26 and k141_42_7) | -
Major Facilitator(MFS) TCDB:2.A.1.14.6 | Chloride [extracellular space] ⇌ Chloride [cytosol] | several | - | k141_52_41 | -
D-alanine transport via proton symport | D-Alanine [extracellular space] + H+ [extracellular space] → D-Alanine [cytosol] + H+ [cytosol] | several | - | k141_44_17 or k141_52_35 | -
Dodecanoate transport via proton symport | Dodecanoate (n-C12:0) [periplasm] + H+ [periplasm] → Dodecanoate (n-C12:0) [cytosol] + H+ [cytosol] | several | - | - | -
Dipeptide transport via ABC system  ala asp | Ala L asp L [extracellular space] + ATP [cytosol] + H2O [cytosol] → ADP [cytosol] + Ala L asp L [cytosol] + H+ [cytosol] + Phosphate [cytosol] | several | - | k141_12_93 and k141_27_122 | -
Dipeptide transport via ABC system  gly glu | ATP [cytosol] + Gly glu L [extracellular space] + H2O [cytosol] → ADP [cytosol] + Gly glu L [cytosol] + H+ [cytosol] + Phosphate [cytosol] | several | - | k141_12_93 and k141_27_122 | -
Dipeptide transport via ABC system  met ala | ATP [cytosol] + H2O [cytosol] + Met L ala L C8H16N2O3S [extracellular space] → ADP [cytosol] + H+ [cytosol] + Met L ala L C8H16N2O3S [cytosol] + Phosphate [cytosol] | several | - | k141_12_93 and k141_27_122 | -
Dipeptide transport via ABC system  gly asp | ATP [cytosol] + Gly asp L [extracellular space] + H2O [cytosol] → ADP [cytosol] + Gly asp L [cytosol] + H+ [cytosol] + Phosphate [cytosol] | several | - | k141_12_93 and k141_27_122 | -
Dipeptide transport via ABC system  gly pro L | ATP [cytosol] + Gly pro L C7H12N2O3 [extracellular space] + H2O [cytosol] → ADP [cytosol] + Gly pro L C7H12N2O3 [cytosol] + H+ [cytosol] + Phosphate [cytosol] | several | - | k141_12_93 and k141_27_122 | -
Dipeptide transport via ABC system  cgly | ATP [cytosol] + Cys Gly [extracellular space] + H2O [cytosol] → ADP [cytosol] + Cys Gly [cytosol] + H+ [cytosol] + Phosphate [cytosol] | several | - | k141_12_93 and k141_27_122 | -
Dipeptide transport via ABC system  ala glu | Ala L glu L [extracellular space] + ATP [cytosol] + H2O [cytosol] → ADP [cytosol] + Ala L glu L [cytosol] + H+ [cytosol] + Phosphate [cytosol] | several | - | k141_12_93 and k141_27_122 | -
Dipeptide transport via ABC system  gly asn | ATP [cytosol] + Gly asn L [extracellular space] + H2O [cytosol] → ADP [cytosol] + Gly asn L [cytosol] + H+ [cytosol] + Phosphate [cytosol] | several | - | k141_12_93 and k141_27_122 | -
5-Deoxy-D-ribose transport by diffusion | 5'-deoxyribose [cytosol] → 5'-deoxyribose [extracellular space] | several | - | - | -
D-serine transport via proton symport | H+ [extracellular space] + D-Serine [extracellular space] → H+ [cytosol] + D-Serine [cytosol] | several | - | k141_44_17 | -
Iron (II) transport via ABC system | ATP [cytosol] + Fe2+ [extracellular space] + H2O [cytosol] → ADP [cytosol] + Fe2+ [cytosol] + H+ [cytosol] + Phosphate [cytosol] | several | - | k141_12_100 or k141_14_60 or k141_31_13 or (k141_12_100 and k141_12_99) or (k141_12_99 and k141_14_60) or (k141_15_7 and k141_50_98) or (k141_31_12 and k141_31_13) | -
Iron (III) transport via ABC system | ATP [cytosol] + Iron (Fe3+) [extracellular space] + H2O [cytosol] → ADP [cytosol] + Iron (Fe3+) [cytosol] + H+ [cytosol] + Phosphate [cytosol] | several | 3.6.3.30 | k141_15_11 or k141_15_6 or k141_17_16 or k141_31_18 or k141_31_45 or (k141_15_11 and k141_15_6) or (k141_15_11 and k141_31_18) or (k141_15_11 and k141_31_45) or (k141_15_6 and k141_31_11) or (k141_15_6 and k141_31_12) or (k141_15_6 and k141_31_18) or (k141_31_18 and k141_31_45) or (k141_15_11 and k141_15_6 and k141_31_18) or (k141_15_11 and k141_31_18 and k141_31_45) | -
Iron  III  dicitrate transport via ABC system | ATP [cytosol] + 2 Citrate [extracellular space] + Iron (Fe3+) [extracellular space] + H2O [cytosol] → ADP [cytosol] + 2 Citrate [cytosol] + Iron (Fe3+) [cytosol] + H+ [cytosol] + Phosphate [cytosol] | several | - | k141_15_11 or k141_15_7 or k141_31_35 or k141_31_44 or (k141_15_11 and k141_15_6) or (k141_15_11 and k141_31_12) or (k141_15_11 and k141_15_6 and k141_31_12) | -
D-fructose transport via PEP:Pyr PTS | D-Fructose [extracellular space] + Phosphoenolpyruvate [cytosol] → D-Fructose 1-phosphate [cytosol] + Pyruvate [cytosol] | several | - | k141_15_54 | -
Fumarate reversible transport via symport | Fumarate [extracellular space] + H+ [extracellular space] → Fumarate [cytosol] + H+ [cytosol] | several | - | k141_27_173 | -
Galactitol transport via PEP:Pyr PTS | Galactitol [extracellular space] + Phosphoenolpyruvate [cytosol] → Galactitol 1-phosphate [cytosol] + Pyruvate [cytosol] | several | - | k141_15_54 | -
D-galactose transport via ABC system | ATP [cytosol] + D-Galactose [extracellular space] + H2O [cytosol] → ADP [cytosol] + D-Galactose [cytosol] + H+ [cytosol] + Phosphate [cytosol] | several | 3.6.3.17 | k141_47_152 | -
D galactose transport in via proton symport | D-Galactose [extracellular space] + H+ [extracellular space] → D-Galactose [cytosol] + H+ [cytosol] | several | - | k141_50_55 | -
D-glucosamine transport via PEP:Pyr PTS | D-Glucosamine [extracellular space] + Phosphoenolpyruvate [cytosol] → D-Glucosamine 6-phosphate [cytosol] + Pyruvate [cytosol] | several | - | k141_15_54 | -
D-glucuronate transport via proton symport, reversible | D-Glucuronate [extracellular space] + H+ [extracellular space] → D-Glucuronate [cytosol] + H+ [cytosol] | several | - | k141_15_117 | -
D-glucose transport via ABC system | ATP [cytosol] + D-Glucose [extracellular space] + H2O [cytosol] → ADP [cytosol] + D-Glucose [cytosol] + H+ [cytosol] + Phosphate [cytosol] | several | 3.6.3.17 | k141_47_266 or (k141_47_265 and k141_47_266) | -
D-glucose transport via PEP:Pyr PTS | D-Glucose [extracellular space] + Phosphoenolpyruvate [cytosol] → D-Glucose 6-phosphate [cytosol] + Pyruvate [cytosol] | several | - | k141_15_54 | -
L-glutamine transport via ABC system | ATP [cytosol] + L-Glutamine [extracellular space] + H2O [cytosol] → ADP [cytosol] + L-Glutamine [cytosol] + H+ [cytosol] + Phosphate [cytosol] | several | 3.6.3.21 | k141_17_26 or k141_17_27 or k141_23_40 or k141_27_209 or k141_27_27 or (k141_17_24 and k141_17_27) or (k141_17_26 and k141_17_27 and k141_27_208) or (k141_17_24 and k141_17_26 and k141_17_27 and k141_48_19) | -
L-glutamate transport via ABC system | ATP [cytosol] + L-Glutamate [extracellular space] + H2O [cytosol] → ADP [cytosol] + L-Glutamate [cytosol] + H+ [cytosol] + Phosphate [cytosol] | several | 3.6.3.21 | k141_17_26 or k141_17_27 or k141_27_209 or k141_27_27 or (k141_17_26 and k141_17_27) | -
L glutamate transport via proton symport  reversible | L-Glutamate [extracellular space] + H+ [extracellular space] → L-Glutamate [cytosol] + H+ [cytosol] | several | - | k141_27_173 or k141_27_264 | -
Na+/glutamate symport | L-Glutamate [extracellular space] + Sodium [extracellular space] → L-Glutamate [cytosol] + Sodium [cytosol] | several | - | k141_27_173 or k141_27_264 | -
Glycine betaine transport via ABC system | ATP [cytosol] + Glycine betaine [extracellular space] + H2O [cytosol] → ADP [cytosol] + Glycine betaine [cytosol] + H+ [cytosol] + Phosphate [cytosol] | several | - | k141_15_100 or (k141_15_100 and k141_15_101) or (k141_27_254 and k141_27_255) | -
Sn-Glycerol 3-phosphate transport via ABC system | ATP [cytosol] + Glycerol 3-phosphate [extracellular space] + H2O [cytosol] → ADP [cytosol] + Glycerol 3-phosphate [cytosol] + H+ [cytosol] + Phosphate [cytosol] | several | 3.6.3.20 | k141_47_264 and k141_47_265 and k141_47_266 | -
Gly-Cys ABC transporters | ATP [cytosol] + Gly-Cys [extracellular space] + H2O [cytosol] → ADP [cytosol] + Gly-Cys [cytosol] + Phosphate [cytosol] | several | - | - | -
Dipeptide transport via ABC system gly-gln | ATP [cytosol] + Gly-Gln [extracellular space] + H2O [cytosol] → ADP [cytosol] + Gly-Gln [cytosol] + H+ [cytosol] + Phosphate [cytosol] | several | - | - | -
Tripeptide transport | ATP [cytosol] + Glycine-glycine-glutamine tripeptide [extracellular space] + H2O [cytosol] → ADP [cytosol] + Glycine-glycine-glutamine tripeptide [cytosol] + H+ [cytosol] + Phosphate [cytosol] | several | - | - | -
Gly-Leu ABC transporters | ATP [cytosol] + Gly-Leu [extracellular space] + H2O [cytosol] → ADP [cytosol] + Gly-Leu [cytosol] + Phosphate [cytosol] | several | - | - | -
Dipeptide transport via ABC system gly-met | ATP [cytosol] + Gly-Met [extracellular space] + H2O [cytosol] → ADP [cytosol] + Gly-Met [cytosol] + H+ [cytosol] + Phosphate [cytosol] | several | - | - | -
Gly-Phe ABC transporters | ATP [cytosol] + Gly-Phe [extracellular space] + H2O [cytosol] → ADP [cytosol] + Gly-Phe [cytosol] + Phosphate [cytosol] | several | - | - | -
Gly-Try ABC transporters | ATP [cytosol] + Gly-Tyr [extracellular space] + H2O [cytosol] → ADP [cytosol] + Gly-Tyr [cytosol] + Phosphate [cytosol] | several | - | - | -
Glycine transport via ABC system | ATP [cytosol] + Glycine [periplasm] + H2O [cytosol] → ADP [cytosol] + Glycine [cytosol] + H+ [cytosol] + Phosphate [cytosol] | several | - | (k141_17_27 and k141_27_209 and k141_48_19) or (k141_42_7 and k141_42_9 and k141_52_139 and k141_52_141) | -
Glutathione transport | ATP [cytosol] + Reduced glutathione [extracellular space] + H2O [cytosol] → ADP [cytosol] + Reduced glutathione [cytosol] + H+ [cytosol] + Phosphate [cytosol] | several | - | k141_42_32 or (k141_17_26 and k141_17_27) or (k141_17_26 and k141_42_7) or (k141_12_92 and k141_12_94 and k141_12_95) or (k141_12_94 and k141_12_95 and k141_27_124) or (k141_12_92 and k141_12_94 and k141_12_95 and k141_42_33) or (k141_12_94 and k141_12_95 and k141_27_124 and k141_42_33) | -
H2s transport (diffusion) | Hydrogen sulfide [cytosol] ⇌ Hydrogen sulfide [extracellular space] | several | - | none (spontaneous) | -
Bicarbonate transport via ABC | ATP [cytosol] + H2O [cytosol] + Bicarbonate [extracellular space] → ADP [cytosol] + H+ [cytosol] + Bicarbonate [cytosol] + Phosphate [cytosol] | several | - | k141_23_117 | -
Heme transport via ABC system | ATP [cytosol] + H2O [cytosol] + Protoheme [extracellular space] → ADP [cytosol] + H+ [cytosol] + Protoheme [cytosol] + Phosphate [cytosol] | several | 3.6.3.41 | k141_15_7 or k141_31_12 | -
Hexanesulfonate transport via ABC system | ATP [cytosol] + H2O [cytosol] + Hexanesulfonate [extracellular space] → ADP [cytosol] + H+ [cytosol] + Hexanesulfonate [cytosol] + Phosphate [cytosol] | several | - | k141_14_36 and k141_23_117 | -
L-histidine transport via ABC system | ATP [cytosol] + H2O [cytosol] + L-Histidine [extracellular space] → ADP [cytosol] + H+ [cytosol] + L-Histidine [cytosol] + Phosphate [cytosol] | several | 3.6.3.21 | k141_17_25 or k141_17_26 or k141_17_27 or k141_27_209 or k141_27_210 or k141_27_27 | -
Hydroxymethl pyrimidine phosphate ABC transport | 4-Amino-5-hydroxymethyl-2-methylpyrimidine [extracellular space] + ATP [cytosol] + H2O [cytosol] → 4-Amino-5-hydroxymethyl-2-methylpyrimidine [cytosol] + ADP [cytosol] + H+ [cytosol] + Phosphate [cytosol] | several | - | k141_31_47 | -
Na+/succinate symporter | Sodium [extracellular space] + Succinate [extracellular space] → Sodium [cytosol] + Succinate [cytosol] | several | - | k141_23_5 | -
L-isoleucine transport via ABC system | ATP [cytosol] + H2O [cytosol] + L-Isoleucine [extracellular space] → ADP [cytosol] + H+ [cytosol] + L-Isoleucine [cytosol] + Phosphate [cytosol] | several | - | k141_17_26 or k141_17_27 or k141_27_209 or k141_27_27 or (k141_42_10 and k141_42_11 and k141_42_7 and k141_42_9 and k141_52_139) | -
L isoleucine reversible transport via proton symport | H+ [extracellular space] + L-Isoleucine [extracellular space] → H+ [cytosol] + L-Isoleucine [cytosol] | several | - | k141_30_9 or k141_47_107 | -
Myo-Inositol transport (transport mechanism unknown - evidence from biolog data) | Myo-Inositol [extracellular space] ⇌ Myo-Inositol [cytosol] | several | - | - | -
Inositol transport in via ABC transport | ATP [cytosol] + H2O [cytosol] + Myo-Inositol [extracellular space] → ADP [cytosol] + H+ [cytosol] + Myo-Inositol [cytosol] + Phosphate [cytosol] | several | - | k141_17_16 | -
Lactose transport via ABC system (import) | ATP [cytosol] + H2O [cytosol] + Lactose [extracellular space] → ADP [cytosol] + H+ [cytosol] + Lactose [cytosol] + Phosphate [cytosol] | several | - | k141_27_122 | -
L-leucine transport via ABC system | ATP [cytosol] + H2O [cytosol] + L-Leucine [extracellular space] → ADP [cytosol] + H+ [cytosol] + L-Leucine [cytosol] + Phosphate [cytosol] | several | - | k141_17_26 or k141_17_27 or k141_27_209 or k141_27_27 or (k141_42_10 and k141_42_11 and k141_42_7 and k141_42_9 and k141_52_139) | -
L-leucine transport in via sodium symport | L-Leucine [periplasm] + Sodium [periplasm] ⇌ L-Leucine [cytosol] + Sodium [cytosol] | several | - | k141_47_107 | -
L leucine reversible transport via proton symport | H+ [extracellular space] + L-Leucine [extracellular space] → H+ [cytosol] + L-Leucine [cytosol] | several | - | k141_30_9 or k141_47_107 | -
Tripeptide transport | ATP [cytosol] + H2O [cytosol] + Lysine-glutamine-glycine tripeptide [extracellular space] → ADP [cytosol] + H+ [cytosol] + Lysine-glutamine-glycine tripeptide [cytosol] + Phosphate [cytosol] | several | - | - | -
MALTHPabc | ATP [cytosol] + H2O [cytosol] + Maltoheptaose [extracellular space] → ADP [cytosol] + H+ [cytosol] + Maltoheptaose [cytosol] + Phosphate [cytosol] | several | - | k141_47_266 | -
Maltohexaose transport via ABC system | ATP [cytosol] + H2O [cytosol] + Maltohexaose [extracellular space] → ADP [cytosol] + H+ [cytosol] + Maltohexaose [cytosol] + Phosphate [cytosol] | several | - | k141_47_266 | -
Maltose transport via ABC system | ATP [cytosol] + H2O [cytosol] + Maltose [extracellular space] → ADP [cytosol] + H+ [cytosol] + Maltose [cytosol] + Phosphate [cytosol] | several | 3.6.3.19 | k141_47_266 or (k141_47_265 and k141_47_266) | -
Maltose transport via PEP:Pyr PTS | Maltose [extracellular space] + Phosphoenolpyruvate [cytosol] → Maltose 6'-phosphate [cytosol] + Pyruvate [cytosol] | several | - | k141_15_54 | -
L malate reversible transport via proton symport | H+ [extracellular space] + L-Malate [extracellular space] → H+ [cytosol] + L-Malate [cytosol] | several | - | k141_27_173 | -
Namalate symporter | L-Malate [extracellular space] + Sodium [extracellular space] → L-Malate [cytosol] + Sodium [cytosol] | several | - | k141_23_5 | -
MAN1P transport inout via proton symport | H+ [extracellular space] + D-Mannose 1-phosphate [extracellular space] ⇌ H+ [cytosol] + D-Mannose 1-phosphate [cytosol] | several | - | - | -
D-mannose transport via PEP:Pyr PTS | D-Mannose [extracellular space] + Phosphoenolpyruvate [cytosol] → D-Mannose 6-phosphate [cytosol] + Pyruvate [cytosol] | several | - | k141_15_54 | -
D-methionine transport via ABC system | ATP [cytosol] + H2O [cytosol] + D-Methionine [extracellular space] → ADP [cytosol] + H+ [cytosol] + D-Methionine [cytosol] + Phosphate [cytosol] | several | - | (k141_44_2 and k141_50_60) or (k141_50_59 and k141_50_60) or (k141_17_25 and k141_17_26 and k141_17_27) or (k141_44_2 and k141_50_59 and k141_50_60) or (k141_50_58 and k141_50_59 and k141_50_60) | -
L-Methionine S-oxide transport via ABC system | ATP [cytosol] + H2O [cytosol] + L-Methionine Sulfoxide [extracellular space] → ADP [cytosol] + H+ [cytosol] + L-Methionine Sulfoxide [cytosol] + Phosphate [cytosol] | several | - | k141_44_2 | -
L-Methionine R-oxide transport via ABC system | ATP [cytosol] + H2O [cytosol] + L-methionine-R-sulfoxide [extracellular space] → ADP [cytosol] + H+ [cytosol] + L-methionine-R-sulfoxide [cytosol] + Phosphate [cytosol] | several | - | k141_44_2 | -
L-methionine transport via ABC system | ATP [cytosol] + H2O [cytosol] + L-Methionine [extracellular space] → ADP [cytosol] + H+ [cytosol] + L-Methionine [cytosol] + Phosphate [cytosol] | several | - | k141_17_26 or k141_17_27 or k141_27_209 or k141_27_27 or k141_50_60 or (k141_44_2 and k141_50_59) or (k141_44_2 and k141_50_60) or (k141_50_59 and k141_50_60) or (k141_17_25 and k141_17_26 and k141_17_27) or (k141_44_2 and k141_50_59 and k141_50_60) or (k141_50_58 and k141_50_59 and k141_50_60) | -
Na+/fumarate symporter | Fumarate [extracellular space] + Sodium [extracellular space] → Fumarate [cytosol] + Sodium [cytosol] | several | - | k141_23_5 | -
Mannitol transport via PEP:Pyr PTS | D-Mannitol [extracellular space] + Phosphoenolpyruvate [cytosol] → D-Mannitol 1-phosphate [cytosol] + Pyruvate [cytosol] | several | - | k141_15_54 | -
Methanesulfonate transport via ABC system | ATP [cytosol] + H2O [cytosol] + Methanesulfonate [extracellular space] → ADP [cytosol] + H+ [cytosol] + Methanesulfonate [cytosol] + Phosphate [cytosol] | several | - | k141_14_36 and k141_23_117 | -
NADH: quinone oxidoreductas, NQR-type | 4 H+ [cytosol] + Sodium [cytosol] + NADH [cytosol] + Ubiquinone-8 [cytosol] → 3 H+ [periplasm] + Sodium [periplasm] + NAD+ [cytosol] + Ubiquinol-8 [cytosol] | several | - | k141_27_97 and k141_27_98 | -
Potassium/sodium symport system (periplasm) | Potassium [periplasm] + Sodium [periplasm] → Potassium [cytosol] + Sodium [cytosol] | several | - | k141_47_91 | -
Potassium transport via uniport (facilitated diffusion) | Potassium [extracellular space] ⇌ Potassium [cytosol] | several | - | k141_31_2 or k141_31_4 or k141_47_92 | -
NAKtr | Potassium [cytosol] + Sodium [extracellular space] → Potassium [extracellular space] + Sodium [cytosol] | several | - | k141_15_76 | -
Cadminum transport out via antiport | Cadmium [cytosol] + H+ [extracellular space] + Potassium [extracellular space] → Cadmium [extracellular space] + H+ [cytosol] + Potassium [cytosol] | several | - | k141_12_89 | -
Potassium ABC transporter | ATP [cytosol] + H2O [cytosol] + Potassium [extracellular space] → ADP [cytosol] + H+ [cytosol] + Potassium [cytosol] + Phosphate [cytosol] | several | 3.6.3.10, 3.6.3.12 | k141_16_6 or k141_16_7 or k141_16_8 or (k141_16_6 and k141_16_7 and k141_16_8) | -
Zinc transport out via antiport | H+ [extracellular space] + Potassium [extracellular space] + Zinc [cytosol] → H+ [cytosol] + Potassium [cytosol] + Zinc [extracellular space] | several | - | k141_12_89 | -
Zinc transport via ABC system | ATP [cytosol] + H2O [cytosol] + Zinc [extracellular space] → ADP [cytosol] + H+ [cytosol] + Phosphate [cytosol] + Zinc [cytosol] | several | 3.6.3.5 | k141_12_98 or k141_52_30 or (k141_52_29 and k141_52_30) or (k141_52_29 and k141_52_31) or (k141_12_95 and k141_27_125 and k141_42_32) or (k141_52_29 and k141_52_30 and k141_52_31) | -
Sodium proton antiporter (H:NA is 2) | 2 H+ [extracellular space] + Sodium [cytosol] → 2 H+ [cytosol] + Sodium [extracellular space] | several | - | (k141_47_97 and k141_50_41) or (k141_47_97 and k141_50_35 and k141_50_41) | -
Ammonia ireversible transport (periplasm) | H+ [periplasm] + Ammonium [periplasm] → H+ [cytosol] + Ammonium [cytosol] | several | - | k141_52_21 | -
Phenylethylalcohol transport | Phenylethyl alcohol [cytosol] ⇌ Phenylethyl alcohol [extracellular space] | several | - | - | -
PIMEtr | Pimelate [extracellular space] → Pimelate [cytosol] | several | - | - | -
Phosphate transport via ABC system | ATP [cytosol] + H2O [cytosol] + Phosphate [extracellular space] → ADP [cytosol] + H+ [cytosol] + 2 Phosphate [cytosol] | several | 3.6.3.27 | k141_47_72 or k141_47_73 or k141_47_74 or k141_47_75 or (k141_47_74 and k141_47_75) or (k141_47_73 and k141_47_74 and k141_47_75) or (k141_47_72 and k141_47_73 and k141_47_74 and k141_47_75) | -
Phosphate transport in/out via three Na+ symporter | 3 Sodium [extracellular space] + Phosphate [extracellular space] → 3 Sodium [cytosol] + Phosphate [cytosol] | several | - | k141_12_78 | -
Inorganic diphosphatase (sodium translocation) | H2O [cytosol] + Sodium [cytosol] + Diphosphate [cytosol] → H+ [cytosol] + Sodium [extracellular space] + 2 Phosphate [cytosol] | several | - | k141_15_108 | -
Propanoyl phosphate transport (transport mechanism unknown - evidence from biolog data) | Propanoyl phosphate [extracellular space] ⇌ Propanoyl phosphate [cytosol] | several | - | - | -
Diphosphate transport in via ABC system | ATP [cytosol] + H2O [cytosol] + Diphosphate [extracellular space] → ADP [cytosol] + H+ [cytosol] + Phosphate [cytosol] + Diphosphate [cytosol] | several | - | k141_47_72 and k141_47_73 and k141_47_74 and k141_47_75 | -
Tripeptide Opp3 transport | ATP [cytosol] + H2O [cytosol] + Proline-histidine-glutamine tripeptide [extracellular space] → ADP [cytosol] + H+ [cytosol] + Phosphate [cytosol] + Proline-histidine-glutamine tripeptide [cytosol] | several | - | k141_12_94 and k141_12_95 and k141_12_96 | -
L-proline transport via ABC system | ATP [cytosol] + H2O [cytosol] + L-Proline [extracellular space] → ADP [cytosol] + H+ [cytosol] + Phosphate [cytosol] + L-Proline [cytosol] | several | - | k141_17_26 or k141_17_27 or k141_27_209 or k141_27_27 or (k141_15_100 and k141_15_101) or (k141_15_101 and k141_29_40) or (k141_27_254 and k141_27_255) | -
Putrescine transport via ABC system | ATP [cytosol] + H2O [cytosol] + Putrescine [extracellular space] → ADP [cytosol] + H+ [cytosol] + Phosphate [cytosol] + Putrescine [cytosol] | several | 3.6.3.31 | k141_23_111 or k141_52_79 or (k141_17_16 and k141_23_109 and k141_23_110) or (k141_17_16 and k141_23_107 and k141_23_109 and k141_23_110) or (k141_23_108 and k141_23_109 and k141_23_110 and k141_23_111) or (k141_23_108 and k141_23_109 and k141_23_110 and k141_31_47) | -
Riboflavin transport in via proton symport | H+ [extracellular space] + Riboflavin C17H20N4O6 [extracellular space] → H+ [cytosol] + Riboflavin C17H20N4O6 [cytosol] | several | - | k141_47_33 and k141_47_34 and k141_47_35 | -
L-Rhamnose transport (transport mechanism unknown - evidence from biolog data) | L-Rhamnose [extracellular space] ⇌ L-Rhamnose [cytosol] | several | - | - | -
L-rhamnose transport (ATP-dependent) | ATP [cytosol] + H2O [cytosol] + L-Rhamnose [extracellular space] → ADP [cytosol] + H+ [cytosol] + Phosphate [cytosol] + L-Rhamnose [cytosol] | several | - | k141_12_96 | -
Tripeptide transport | ATP [cytosol] + H2O [cytosol] + Serine-glutamine-glycine tripeptide [extracellular space] → ADP [cytosol] + H+ [cytosol] + Phosphate [cytosol] + Serine-glutamine-glycine tripeptide [cytosol] | several | - | k141_12_94 and k141_12_95 and k141_12_96 | -
L-serine transport via ABC system (periplasm) | ATP [cytosol] + H2O [cytosol] + L-Serine [periplasm] → ADP [cytosol] + H+ [cytosol] + Phosphate [cytosol] + L-Serine [cytosol] | several | - | k141_42_7 and k141_42_9 and k141_52_139 and k141_52_141 | -
Siderophore Mediated Iron Acquisition: Staphyloferrin B transport via ABC | ATP [cytosol] + H2O [cytosol] + Iron bound extracellular staphyloferrin A [extracellular space] → ADP [cytosol] + Fe2+ [cytosol] + H+ [cytosol] + Phosphate [cytosol] + Staphyloferrin A [cytosol] | several | - | k141_31_12 and k141_31_13 | -
Siderophore Mediated Iron Acquisition: Staphyloferrin A export | ATP [cytosol] + H2O [cytosol] + Staphyloferrin A [cytosol] → ADP [cytosol] + H+ [cytosol] + Phosphate [cytosol] + Staphyloferrin A [extracellular space] | several | - | k141_31_13 | -
Spermidine transport via ABC system | ATP [cytosol] + H2O [cytosol] + Spermidine [extracellular space] → ADP [cytosol] + H+ [cytosol] + Phosphate [cytosol] + Spermidine [cytosol] | several | 3.6.3.31 | k141_23_109 or k141_23_111 or (k141_17_16 and k141_23_109 and k141_23_110) or (k141_17_16 and k141_23_107 and k141_23_109 and k141_23_110) or (k141_23_108 and k141_23_109 and k141_23_110 and k141_23_111) or (k141_23_108 and k141_23_109 and k141_23_110 and k141_31_47) | -
Sucrose transport via PEP:Pyr PTS | Phosphoenolpyruvate [cytosol] + Sucrose [extracellular space] → Pyruvate [cytosol] + Sucrose 6-phosphate [cytosol] | several | - | k141_15_54 | -
Sulfate transport via ABC system | ATP [cytosol] + H2O [cytosol] + Sulfate [extracellular space] → ADP [cytosol] + H+ [cytosol] + Phosphate [cytosol] + Sulfate [cytosol] | several | 3.6.3.25 | k141_12_44 or k141_17_17 or k141_52_57 or k141_52_79 or (k141_17_17 and k141_52_57) | -
Sulfur diffusion | Sulfur [extracellular space] ⇌ Sulfur [cytosol] | several | - | none (spontaneous) | -
Taurine transport via ABC system | ATP [cytosol] + H2O [cytosol] + Taurine [extracellular space] → ADP [cytosol] + H+ [cytosol] + Phosphate [cytosol] + Taurine [cytosol] | several | 3.6.3.36 | k141_14_36 or k141_23_117 or (k141_14_36 and k141_14_37) or (k141_14_36 and k141_23_117) | -
Thiamine transport via ABC system | ATP [cytosol] + H2O [cytosol] + Thiamin [extracellular space] → ADP [cytosol] + H+ [cytosol] + Phosphate [cytosol] + Thiamin [cytosol] | several | - | k141_31_47 | -
L threonine reversible transport via proton symport | H+ [extracellular space] + L-Threonine [extracellular space] → H+ [cytosol] + L-Threonine [cytosol] | several | - | k141_27_299 | -
Alpha,alpha'-Trehalose 6-phosphate transport (transport mechanism unknown - evidence from biolog data) | Alpha,alpha'-Trehalose 6-phosphate [extracellular space] ⇌ Alpha,alpha'-Trehalose 6-phosphate [cytosol] | several | - | - | -
Trehalose  transport via ABC system | ATP [cytosol] + H2O [cytosol] + Trehalose [extracellular space] → ADP [cytosol] + H+ [cytosol] + Phosphate [cytosol] + Trehalose [cytosol] | several | - | k141_47_266 | -
Trehalose transport via PEP:Pyr PTS | Phosphoenolpyruvate [cytosol] + Trehalose [extracellular space] → Pyruvate [cytosol] + Alpha,alpha'-Trehalose 6-phosphate [cytosol] | several | 2.7.1.69 | k141_15_54 | -
Thiosulfate transport via ABC system | ATP [cytosol] + H2O [cytosol] + Thiosulfate [extracellular space] → ADP [cytosol] + H+ [cytosol] + Phosphate [cytosol] + Thiosulfate [cytosol] | several | 3.6.3.25 | k141_12_44 or k141_17_17 or k141_52_57 or (k141_17_17 and k141_52_57) | -
Uracil transport in via proton symport | H+ [extracellular space] + Uracil [extracellular space] → H+ [cytosol] + Uracil [cytosol] | several | - | k141_14_69 | -
L-valine transport via ABC system | ATP [cytosol] + H2O [cytosol] + L-Valine [extracellular space] → ADP [cytosol] + H+ [cytosol] + Phosphate [cytosol] + L-Valine [cytosol] | several | - | k141_17_26 or k141_17_27 or k141_27_209 or k141_27_27 or (k141_42_10 and k141_42_11 and k141_42_7 and k141_42_9 and k141_52_139) | -
L valine reversible transport via proton symport | H+ [extracellular space] + L-Valine [extracellular space] → H+ [cytosol] + L-Valine [cytosol] | several | - | k141_30_9 or k141_47_107 | -
Xanthine transport in via proton symport | H+ [extracellular space] + Xanthine [extracellular space] → H+ [cytosol] + Xanthine [cytosol] | several | - | k141_14_69 | -
D-xylose transport via ABC system | ATP [cytosol] + H2O [cytosol] + D-Xylose [extracellular space] → ADP [cytosol] + H+ [cytosol] + Phosphate [cytosol] + D-Xylose [cytosol] | several | - | k141_27_122 or (k141_12_96 and k141_27_125) or (k141_47_153 and k141_47_154) | -
D-xylose transport in via proton symport | H+ [extracellular space] + D-Xylose [extracellular space] → H+ [cytosol] + D-Xylose [cytosol] | several | - | k141_50_55 | -
Facilitated diffusion | Folate [extracellular space] → Folate [cytosol] | several | - | k141_47_33 and k141_47_34 and k141_47_35 | -
Acetoin transport via ABC system | R Acetoin [extracellular space] + ATP [cytosol] + H2O [cytosol] → R Acetoin [cytosol] + ADP [cytosol] + H+ [cytosol] + Phosphate [cytosol] | several | - | k141_23_40 or (k141_23_40 and k141_23_41) | -
Acetoin efflux  via ABC system | R Acetoin [cytosol] + ATP [cytosol] + H2O [cytosol] → R Acetoin [extracellular space] + ADP [cytosol] + H+ [cytosol] + Phosphate [cytosol] | several | - | k141_23_40 and k141_23_41 | -
Choline transport via ABC system | ATP [cytosol] + Choline [extracellular space] + H2O [cytosol] → ADP [cytosol] + Choline [cytosol] + H+ [cytosol] + Phosphate [cytosol] | several | - | k141_15_100 and k141_15_101 | -
T00114b | ATP [cytosol] + Choline [cytosol] + H2O [cytosol] → ADP [cytosol] + Choline [extracellular space] + H+ [cytosol] + Phosphate [cytosol] | several | - | k141_15_100 and k141_15_101 | -
Cobalt (Co+2) transport via diffusion (extracellular to cytoplasm) | Co2+ [cytosol] ⇌ Co2+ [extracellular space] | several | - | k141_12_89 or k141_27_166 or k141_27_233 | -
Cobalt transport via ABC system | ATP [cytosol] + Co2+ [extracellular space] + H2O [cytosol] → ADP [cytosol] + Co2+ [cytosol] + H+ [cytosol] + Phosphate [cytosol] | several | - | k141_31_47 or k141_47_33 or (k141_12_95 and k141_27_125 and k141_42_32) or (k141_47_33 and k141_47_34 and k141_47_35) | -
Copper transport via ABC system | ATP [cytosol] + Copper [extracellular space] + H2O [cytosol] → ADP [cytosol] + Copper [cytosol] + H+ [cytosol] + Phosphate [cytosol] | several | 3.6.3.4 | k141_47_43 | -
Copper export via ATPase | ATP [cytosol] + Copper [cytosol] + H2O [cytosol] → ADP [cytosol] + Copper [extracellular space] + H+ [cytosol] + Phosphate [cytosol] | several | 3.6.3.4 | k141_47_43 | -
Magnesium transport via ABC system | ATP [cytosol] + H2O [cytosol] + Magnesium [extracellular space] → ADP [cytosol] + H+ [cytosol] + Magnesium [cytosol] + Phosphate [cytosol] | several | 3.6.3.2 | k141_27_233 or k141_27_246 | -
Magnesium transport in/out via permease (no H+) | Magnesium [cytosol] ⇌ Magnesium [extracellular space] | several | - | k141_12_89 or k141_27_166 or k141_27_233 or k141_47_402 or k141_52_137 | -
Manganese transport via ABC system | ATP [cytosol] + H2O [cytosol] + Manganese [extracellular space] → ADP [cytosol] + H+ [cytosol] + Manganese [cytosol] + Phosphate [cytosol] | several | 3.6.3.35 | k141_17_69 or (k141_31_45 and k141_52_29) or (k141_52_29 and k141_52_30) or (k141_52_29 and k141_52_31) or (k141_52_30 and k141_52_31) | -
Mn2t | 2 H+ [extracellular space] + Manganese [cytosol] → 2 H+ [cytosol] + Manganese [extracellular space] | several | - | k141_50_90 | -
Manganese transport in via proton symport | H+ [extracellular space] + Manganese [extracellular space] → H+ [cytosol] + Manganese [cytosol] | several | - | k141_50_90 | -
Molybdate transport via ABC system | ATP [cytosol] + H2O [cytosol] + Molybdate [extracellular space] → ADP [cytosol] + H+ [cytosol] + Molybdate [cytosol] + Phosphate [cytosol] | several | 3.6.3.29 | k141_17_17 or k141_23_122 or k141_52_57 or k141_52_80 or (k141_17_17 and k141_52_57) | -
T06232b | ATP [cytosol] + H2O [cytosol] + Molybdate [cytosol] → ADP [cytosol] + H+ [cytosol] + Molybdate [extracellular space] + Phosphate [cytosol] | several | 3.6.3.29 | k141_17_17 | -
Nickel transport via ABC system | ATP [cytosol] + H2O [cytosol] + Nickel [extracellular space] → ADP [cytosol] + H+ [cytosol] + Nickel [cytosol] + Phosphate [cytosol] | several | 3.6.3.24 | k141_50_60 or (k141_12_94 and k141_42_32 and k141_42_33) or (k141_12_95 and k141_27_125 and k141_42_32) or (k141_12_92 and k141_12_93 and k141_12_95 and k141_42_34) | -
Nickel transport in/out via permease(noH+) | Nickel [cytosol] ⇌ Nickel [extracellular space] | several | - | - | -
D-ribose transport via ABC system | ATP [cytosol] + H2O [cytosol] + D-Ribose [extracellular space] → ADP [cytosol] + H+ [cytosol] + Phosphate [cytosol] + D-Ribose [cytosol] | several | 3.6.3.17 | k141_47_266 or (k141_47_153 and k141_47_154) or (k141_47_265 and k141_47_266) or (k141_47_152 and k141_47_153 and k141_47_154) or (k141_47_153 and k141_47_154 and k141_47_155) or (k141_47_152 and k141_47_153 and k141_47_154 and k141_47_155) | -
D ribose transport out via ABC system | ATP [cytosol] + H2O [cytosol] + D-Ribose [cytosol] → ADP [cytosol] + H+ [cytosol] + Phosphate [cytosol] + D-Ribose [extracellular space] | several | - | k141_47_152 and k141_47_153 and k141_47_154 and k141_47_155 | -

Genes: k141_15_54, k141_23_40, k141_23_41, k141_17_26, k141_17_27, k141_27_209, k141_27_27, k141_42_10, k141_42_11, k141_42_7, k141_42_9, k141_52_139, k141_50_55, k141_27_307, k141_27_173, k141_27_264, k141_47_33, k141_47_34, k141_47_35, k141_20_7, k141_12_98, k141_47_43, k141_12_89, k141_27_122, k141_42_32, k141_15_100, k141_15_101, k141_27_166, k141_27_233, k141_31_47, k141_12_95, k141_27_125, k141_17_24, k141_52_41, k141_44_17, k141_52_35, k141_12_93, k141_12_100, k141_14_60, k141_31_13, k141_12_99, k141_15_7, k141_50_98, k141_31_12, k141_15_11, k141_15_6, k141_17_16, k141_31_18, k141_31_45, k141_31_11, k141_31_35, k141_31_44, k141_47_152, k141_15_117, k141_47_266, k141_47_265, k141_27_208, k141_48_19, k141_27_254, k141_27_255, k141_47_264, k141_52_141, k141_12_92, k141_12_94, k141_27_124, k141_42_33, k141_23_117, k141_14_36, k141_17_25, k141_27_210, k141_23_5, k141_30_9, k141_47_107, k141_16_6, k141_16_7, k141_16_8, k141_31_2, k141_31_4, k141_47_92, k141_44_2, k141_50_60, k141_50_59, k141_50_58, k141_27_246, k141_47_402, k141_52_137, k141_17_69, k141_52_29, k141_52_30, k141_52_31, k141_50_90, k141_17_17, k141_23_122, k141_52_57, k141_52_80, k141_27_97, k141_27_98, k141_47_91, k141_15_76, k141_47_97, k141_50_41, k141_50_35, k141_52_21, k141_42_34, k141_47_72, k141_47_73, k141_47_74, k141_47_75, k141_12_78, k141_15_108, k141_12_96, k141_29_40, k141_23_111, k141_52_79, k141_23_109, k141_23_110, k141_23_107, k141_23_108, k141_47_153, k141_47_154, k141_47_155, k141_12_44, k141_14_37, k141_27_299, k141_14_69